One subsystem of 333849.47 (emmamglass/PATHGENN), a genome-scale metabolic model of Enterococcus faecium DO: 41 reactions.
The model file names no subsystems; reactions are grouped by the subsystem or pathway that their identifiers have in BiGG, VMH, KEGG or MetaCyc, so a group may be only a fragment of its pathway.

- H+ [extracellular] + D-glucose-6-phosphate [extracellular] <-> H+ [cytosol] + D-glucose-6-phosphate [cytosol]. D-Glucose 6-phosphate transport via proton symport, no gene assigned.
- D-glucose-6-phosphate [extracellular] + 2 Phosphate [extracellular] <-> 2 Phosphate [cytosol] + D-glucose-6-phosphate [cytosol]. Glucose-6-phosphate transport via phosphate antiport, no gene assigned.
- Citrulline [extracellular] <-> Citrulline [cytosol]. TRANS-RXN-227.cm, no gene assigned.
- H2O [extracellular] + ATP [cytosol] + Ca2+ [extracellular] <-> Ca2+ [cytosol] + ADP [cytosol] + Phosphate [cytosol] + H+ [cytosol]. calcium efflux  via ABC system (EC 3.6.3.-, 3.6.3.8, 7.2.2.h), no gene assigned.
- 2 L-Methionine [extracellular] + 2 H+ [extracellular] <-> 2 L-Methionine [cytosol] + 2 H+ [cytosol]. Cotransport of L-methionine and H+, no gene assigned.
- Phosphate [extracellular] + H2O [extracellular] + ATP [cytosol] -> ADP [cytosol] + 2 Phosphate [cytosol] + H+ [cytosol]. Phosphate-Transporting Atpase (EC 3.6.3.27, 3.A.1.7.-, 7.3.2.1), no gene assigned.
- 2 H+ [extracellular] + 2 L-Cysteine [extracellular] <-> 2 H+ [cytosol] + 2 L-Cysteine [cytosol]. Cotransport of L-cysteine and H+, no gene assigned.
- Deoxycytidine [extracellular] <-> Deoxycytidine [cytosol]. deoxycytidine transport via diffusion (extracellular to periplasm), no gene assigned.
- Thiamin [extracellular] + H2O [extracellular] + ATP [cytosol] -> ADP [cytosol] + Phosphate [cytosol] + H+ [cytosol] + Thiamin [cytosol]. Thiamine Transport Via Abc System (EC 7.6.2.p), no gene assigned.
- 2 L-Histidine [extracellular] + 2 H+ [extracellular] <-> 2 H+ [cytosol] + 2 L-Histidine [cytosol]. Cotransport of L-histidine and H+, no gene assigned.
- Folate [extracellular] <-> Folate [cytosol]. Folate Transport (Plasma Membrane), no gene assigned.
- Thyminose [extracellular] <-> Thyminose [cytosol]. Trans-Rxnavi-26433.Ce.Brachyexp.2-Deoxyribose_2-Deoxyribose, no gene assigned.
- Sulfate [extracellular] + 2 Na+ [extracellular] <-> Sulfate [cytosol] + 2 Na+ [cytosol]. sulfate transport via sodium symport, no gene assigned.
- 3 Menaquinol 8 [extracellular] + H+ [extracellular] + Nitrite [extracellular] -> 3 Menaquinone 8 [cytosol] + 2 H2O [cytosol] + NH3 [cytosol]. nitrite Reductase (Menaquinole-8, periplasm), no gene assigned.
- Trithionate [extracellular] + Menaquinol 8 [extracellular] <-> Sulfite [cytosol] + H2S2O3 [cytosol] + Menaquinone 8 [cytosol]. Trithionate Reductase, no gene assigned.
- BIOT [extracellular] <-> BIOT [cytosol]. TRANS-RXN0-240.cp, no gene assigned.
- Mg [extracellular] <-> Mg [cytosol]. magnesium transport in/out via permease (no H+) (EC 1.A.35.-.-), no gene assigned.
- 2 NADPH [cytosol] + O2 [cytosol] + 14 H+ [cytosol] -> 2 H2O [extracellular] + 2 NADP [cytosol] + 12 H+ [extracellular]. Light_rxn_1, no gene assigned.
- Nicotinamide [extracellular] <-> Nicotinamide [cytosol]. Nicotinamide Transport, no gene assigned.
- 2 H+ [extracellular] + 2 L-Leucine [extracellular] <-> 2 H+ [cytosol] + 2 L-Leucine [cytosol]. Cotransport of L-leucine and H+, no gene assigned.
- 2 L-Phenylalanine [extracellular] + 2 H+ [extracellular] <-> 2 L-Phenylalanine [cytosol] + 2 H+ [cytosol]. Cotransport of L-phenylalanine and H+, no gene assigned.
- L-Proline [extracellular] + L-Glutamate [extracellular] <-> L-Glutamate [cytosol] + L-Proline [cytosol]. -, no gene assigned.
- H2O [cytosol] + ATP [cytosol] + Pyridoxol [extracellular] -> ADP [cytosol] + Phosphate [cytosol] + H+ [cytosol] + Pyridoxol [cytosol]. Pyridoxine active transporter, no gene assigned.
- Riboflavin [extracellular] <-> Riboflavin [cytosol]. Riboflavin permease, no gene assigned.
- L-Tyrosine [extracellular] + H2O [extracellular] + ATP [cytosol] -> ADP [cytosol] + Phosphate [cytosol] + H+ [cytosol] + L-Tyrosine [cytosol]. ATP phosphohydrolase (polar-amino-acid-importing) (EC 3.6.3.21), no gene assigned.
- Deoxyadenosine [extracellular] <-> Deoxyadenosine [cytosol]. deoxyadenosine transport via diffusion (extracellular to periplasm), no gene assigned.
- L-Valine [extracellular] + H2O [extracellular] + ATP [cytosol] -> ADP [cytosol] + Phosphate [cytosol] + H+ [cytosol] + L-Valine [cytosol]. Nonpolar-Amino-Acid-Transporting Atpase (EC 3.6.3.22), no gene assigned.
- Mn2+ [extracellular] + H2O [extracellular] + ATP [cytosol] <-> Mn2+ [cytosol] + ADP [cytosol] + Phosphate [cytosol] + H+ [cytosol]. Abc-Type Manganese Permease Complex (EC 3.6.3.35, 3.A.1.15.-, 7.2.2.c), no gene assigned.
- H+ [extracellular] + Nitrate [extracellular] <-> H+ [cytosol] + Nitrate [cytosol]. nitrate transport in via proton symport, no gene assigned.
- 2 Cl- [extracellular] + H+ [extracellular] <-> H+ [cytosol] + 2 Cl- [cytosol]. Chloride/Proton Antiport, no gene assigned.
- L-Tryptophan [extracellular] <-> L-Tryptophan [cytosol]. tryptophan uptake, no gene assigned.
- Co2+ [extracellular] + H2O [extracellular] + ATP [cytosol] <-> ADP [cytosol] + Phosphate [cytosol] + H+ [cytosol] + Co2+ [cytosol]. Rxnbwi-115367.Ce, no gene assigned.
- 2 L-Serine [extracellular] + 2 H+ [extracellular] <-> 2 L-Serine [cytosol] + 2 H+ [cytosol]. Cotransport of L-serine and H+, no gene assigned.
- L-Isoleucine [extracellular] + Na+ [extracellular] <-> L-Isoleucine [cytosol] + Na+ [cytosol]. L-Isoleucine Transport In Via Sodium Symport, no gene assigned.
- L-Asparagine [extracellular] + Na+ [extracellular] <-> L-Asparagine [cytosol] + Na+ [cytosol]. Asparagine/Na+ symporter, no gene assigned.
- L-Arginine [extracellular] + L-Glutamine [extracellular] <-> L-Arginine [cytosol] + L-Glutamine [cytosol]. sodium independent glutamine/arginine exchange, no gene assigned.
- 2 L-Alanine [extracellular] + 2 H+ [extracellular] <-> 2 L-Alanine [cytosol] + 2 H+ [cytosol]. Cotransport of L-alanine and H+, no gene assigned.
- L-Threonine [extracellular] + Na+ [extracellular] <-> L-Threonine [cytosol] + Na+ [cytosol]. L-threonine  via sodium symport (periplasm), no gene assigned.
- 2 Glycine [extracellular] + 2 H+ [extracellular] <-> 2 Glycine [cytosol] + 2 H+ [cytosol]. Cotransport of L-glycine and H+, no gene assigned.
- L-Lysine [extracellular] + H+ [extracellular] <-> L-Lysine [cytosol] + H+ [cytosol]. L-Lysine Transport Out Via Proton Antiport Reversible, no gene assigned.
- L-Aspartate [extracellular] + Na+ [extracellular] <-> L-Aspartate [cytosol] + Na+ [cytosol]. Aspartate:Na+ symporter, no gene assigned.

Subsystem: Transport